Carotenoid biosynthesis in Saccharomyces cerevisiae
Subsystem of Saccharomyces cerevisiae-M-839.6428285154486 (SandraCastilloPriego/CarveFungi), a genome-scale metabolic model of Saccharomyces cerevisiae. It holds 6 reactions.
The model file names no subsystems; reactions are grouped by the subsystem or pathway that their identifiers have in BiGG, VMH, KEGG or MetaCyc, so a group may be only a fragment of its pathway.

1. 15-cis-phytoene:acceptor oxidoreductase (1.3.99.28|1.3.99.29|1.3.99.30|1.3.99.31)
   2 ferricytochrome c + 15-cis-phytoene -> 2 ferrocytochrome c + all-trans-phytofluene  (cytosol)

2. 15-cis-phytoene:acceptor oxidoreductase (1.3.99.28|1.3.99.29|1.3.99.30|1.3.99.31|1.3.5.5)
   2 ferricytochrome c + all-trans-phytofluene -> 2 ferrocytochrome c + all-trans-zeta-carotene  (cytosol)

3. zeta-Carotene, hydrogen-donor:oxygen oxidoreductase (1.3.5.6|1.3.99.26|1.3.99.28|1.3.99.30|1.3.99.31)
   2 ferricytochrome c + all-trans-zeta-carotene -> 2 ferrocytochrome c + neurosporene  (cytosol)

4. Neurosporene, hydrogen-donor:oxygen oxidoreductase (1.3.5.6|1.3.99.26|1.3.99.30|1.3.99.31)
   2 ferricytochrome c + neurosporene -> lycopene + 2 ferrocytochrome c  (cytosol)

5. carotenoid beta-end group lyase (decyclizing) (5.5.1.19)
   lycopene -> gamma-carotene  (cytosol)

6. carotenoid beta-end group lyase (decyclizing) (5.5.1.19)
   gamma-carotene -> beta-Carotene  (cytosol)